Synechocystis sp. PCC 6803 (matthiaskoenig/cy3sbml): Purine metabolism
Organism: Synechocystis sp. PCC 6803
38 reactions and 35 genes.

reaction | equation | compartment | EC | gene rule | PMID
Deoxyadenylate kinase | ATP + DAMP <=> ADP + DADP | cytosol | 2.7.4.11, 2.7.4.13, 2.7.4.3 | adk | -
Nucleoside-diphosphate kinase (ATP:dADP) | ATP + DADP <=> ADP + DATP | cytosol | 2.7.4.6 | ndkR | -
Adenylate kinase | AMP + ATP <=> 2 ADP | cytosol | 2.7.4.3 | adk | -
Adenylate cyclase | ATP => CAMP + Diphosphate | cytosol | 4.6.1.1 | sll1161 | -
ADPribose diphosphatase | ADPribose + H2O => AMP + 2 H+ + Alpha-D-Ribose 5-phosphate | cytosol | 3.6.1.13 | sll1054 or slr1134 | -
Adenylosuccinate synthase | L-Aspartate + GTP + IMP => N6-(1,2-Dicarboxyethyl)-AMP + GDP + 2 H+ + Phosphate | cytosol | 6.3.4.4 | purA | -
Adenylsuccinate lyase | N6-(1,2-Dicarboxyethyl)-AMP <=> AMP + Fumarate | cytosol | 4.3.2.2 | purB | -
Adenylosuccinate lyase | (S)-2-[5-Amino-1-(5-phospho-D-ribosyl)imidazole-4-carboxamido]succinate <=> 5-Amino-1-(5-Phospho-D-ribosyl)imidazole-4-carboxamide + Fumarate | cytosol | 4.3.2.2 | purB | -
Adenine phosphoribosyltransferase | 5-Amino-1-(5-Phospho-D-ribosyl)imidazole-4-carboxamide + Diphosphate <=> C04051 + 5-Phospho-alpha-D-ribose 1-diphosphate | cytosol | 2.4.2.7 | apt | -
Adenine phosphoribosyltransferase | Adenine + 5-Phospho-alpha-D-ribose 1-diphosphate => AMP + Diphosphate | cytosol | 2.4.2.7, 2.4.2.8 | apt | -
Glutamine phosphoribosyldiphosphate amidotransferase | L-Glutamine + H2O + 5-Phospho-alpha-D-ribose 1-diphosphate => L-Glutamate + Diphosphate + 5-Phospho-beta-D-ribosylamine | cytosol | 2.4.2.14 | purF | -
Phosphoribosylglycinamide synthase | ATP + Glycine + 5-Phospho-beta-D-ribosylamine => ADP + N1-(5-Phospho-D-ribosyl)glycinamide + H+ + Phosphate | cytosol | 6.3.4.13 | purD | -
Phosphoribosylglycinamide formyltransferase | 10-Formyltetrahydrofolate + N1-(5-Phospho-D-ribosyl)glycinamide <=> N2-Formyl-N1-(5-phospho-D-ribosyl)glycinamide + H+ + 5,6,7,8-Tetrahydrofolate | cytosol | 2.1.2.2 | purN or purT | -
Phosphoribosylformylglycinamidine synthase | ATP + N2-Formyl-N1-(5-phospho-D-ribosyl)glycinamide + L-Glutamine + H2O => ADP + 2-(Formamido)-N1-(5-phospho-D-ribosyl)acetamidine + L-Glutamate + H+ + Phosphate | cytosol | 6.3.5.3 | purL or purL | -
Phosphoribosylaminoimidazole synthase | ATP + 2-(Formamido)-N1-(5-phospho-D-ribosyl)acetamidine => ADP + 5-amino-1-(5-phospho-D-ribosyl)imidazole + 2 H+ + Phosphate | cytosol | 6.3.3.1 | purM | -
Phosphoribosylaminoimidazole carboxylase | 5-amino-1-(5-phospho-D-ribosyl)imidazole + CO2 <=> 5-amino-1-(5-phospho-D-ribosyl)imidazole-4-carboxylate + H+ | cytosol | 4.1.1.21 | purE and purK | -
Phosphoribosylaminoimidazolesuccinocarboxamide synthase | 5-amino-1-(5-phospho-D-ribosyl)imidazole-4-carboxylate + L-Aspartate + ATP <=> (S)-2-[5-Amino-1-(5-phospho-D-ribosyl)imidazole-4-carboxamido]succinate + ADP + H+ + Phosphate | cytosol | 6.3.2.6 | purC | -
Phosphoribosylaminoimidazolecarboxamide formyltransferase | 10-Formyltetrahydrofolate + 5-Amino-1-(5-Phospho-D-ribosyl)imidazole-4-carboxamide <=> 5-Formamido-1-(5-phospho-D-ribosyl)imidazole-4-carboxamide + 5,6,7,8-Tetrahydrofolate | cytosol | 2.1.2.3 | purH | -
IMP cyclohydrolase | H2O + IMP <=> 5-Formamido-1-(5-phospho-D-ribosyl)imidazole-4-carboxamide | cytosol | 2.1.2.3, 3.5.4.10 | purH | -
AMP nucleosidase | AMP + H2O => Adenine + Alpha-D-Ribose 5-phosphate | cytosol | 3.2.2.4 | - | -
Guanylate cyclase | GTP => 3',5'-Cyclic GMP + Diphosphate | cytosol | 4.6.1.1, 4.6.1.2 | cyaA or cyaA | -
IMP dehydrogenase | H2O + IMP + NAD+ => H+ + NADH + Xanthosine 5'-phosphate | cytosol | 1.1.1.205 | guaB | -
GMP synthase | ATP + L-Glutamine + H2O + Xanthosine 5'-phosphate => AMP + L-Glutamate + GMP + 2 H+ + Diphosphate | cytosol | 6.3.5.2 | guaA | -
Guanylate kinase (GMP:ATP) | ATP + GMP <=> ADP + GDP | cytosol | 2.7.4.8 | gmk | -
Nucleoside-diphosphate kinase (ATP:GDP) | ATP + GDP <=> ADP + GTP | cytosol | 2.7.4.6 | ndkR | -
Nucleoside-diphosphate kinase (ATP dIDP) | ATP + DIDP; 2'-deoxyinosine-5'-diphosphate(3-) <=> ADP + DITP(4-) | cytosol | 2.7.4.6 | ndkR | -
Nucleoside diphosphate kinase  ATPIDP | ATP + IDP <=> ADP + ITP | cytosol | 2.7.4.6 | ndkR | -
Ribonucleoside-diphosphate reductase (ADP) | ADP + Reduced thioredoxin => DADP + H2O + Oxidized thioredoxin | cytosol | 1.17.4.1 | nrdA and slr0591 | -
Ribonucleoside-diphosphate reductase (GDP) | GDP + Reduced thioredoxin => DGDP + H2O + Oxidized thioredoxin | cytosol | 1.17.4.1 | nrdA and slr0591 | -
Nucleoside-diphosphate kinase (ATP:dGDP) | ATP + DGDP <=> ADP + DGTP | cytosol | 2.7.4.6 | ndkR | -
Nucleoside triphosphate tripolyhydrolase | DGTP + H2O => Deoxyguanosine + Inorganic triphosphate | cytosol | 3.1.5.1 | dgt | -
Urease | H2O + 2 H+ + Urea => CO2 + 2 Ammonium | cytosol | 3.5.1.5 | ureF and ureD and ureB and ureA and ureC and ureE and ureG | -
Nucleoside triphosphate pyrophosphorylase (ctp) | CTP + H2O => CMP + H+ + Diphosphate | cytosol | 3.6.1.65, 3.6.1.8, 3.6.1.9 | sll1005 | -
5'-nucleotidase (CMP) | CMP + H2O => Cytidine + Phosphate | cytosol | 3.1.3.5, 3.1.3.91 | sll1108 or sll1459 | -
Cytidine hydrolase | Cytidine + H2O => Cytosine + D-Ribose | cytosol | 3.2.2.3, 3.2.2.8 | - | -
Nucleoside triphosphate pyrophosphorylase (gtp) | GTP + H2O => GMP + H+ + Diphosphate | cytosol | 3.6.1.-, 3.6.1.8, 3.6.1.9 | sll1005 | -
Nucleoside triphosphate pyrophosphorylase (utp) | H2O + UTP => H+ + Diphosphate + UMP | cytosol | 3.6.1.8, 3.6.1.9 | sll1005 | -
5'-nucleotidase (AMP) | AMP + H2O => Adenosine + Phosphate | cytosol | 3.1.3.5 | sll1108 or sll1459 | -

Genes: adk, sll1161, sll1054, slr1134, apt, purB, purA, purH, purE, purK, purN, purT, gmk, purF, guaA, cyaA, guaB, ndkR, dgt, purD, purM, purC, purL, nrdA, slr0591, ureF, ureD, ureB, ureA, ureC, ureE, ureG, sll1005, sll1108, sll1459